A KEGG organism pathway
Organism: Mycobacterium intracellulare subsp. intracellulare (Prokaryotes > Bacteria > Actinomycetota > Mycobacterium)
Derived from the reference map by orthology, which does not show that the pathway is active here.

Reactions:
- L-Tyrosine => L-Tyrosyl-tRNA(Tyr). ATP + L-Tyrosine + tRNA(Tyr) <=> AMP + Diphosphate + L-Tyrosyl-tRNA(Tyr) (R02918, EC 6.1.1.1). Catalysed by tyrosyl-tRNA synthetase: MIP_04304.
- L-Alanine => L-Alanyl-tRNA. ATP + L-Alanine + tRNA(Ala) <=> AMP + Diphosphate + L-Alanyl-tRNA (R03038, EC 6.1.1.7). Catalysed by alanyl-tRNA synthetase: MIP_04900.
- L-Arginine => L-Arginyl-tRNA(Arg). ATP + L-Arginine + tRNA(Arg) <=> AMP + Diphosphate + L-Arginyl-tRNA(Arg) (R03646, EC 6.1.1.19). Catalysed by arginyl-tRNA synthetase: MIP_02158.
- L-Asparaginyl-tRNA(Asn) => L-Aspartyl-tRNA(Asn). L-Asparaginyl-tRNA(Asn) + L-Glutamate + Orthophosphate + ADP <=> L-Aspartyl-tRNA(Asn) + L-Glutamine + ATP + H2O (R04212, EC 6.3.5.6). Catalysed by aspartyl-tRNA(Asn)/glutamyl-tRNA(Gln) amidotransferase subunit A: MIP_05572; aspartyl-tRNA(Asn)/glutamyl-tRNA(Gln) amidotransferase subunit B: MIP_05564; aspartyl-tRNA(Asn)/glutamyl-tRNA(Gln) amidotransferase subunit C: MIP_05574.
- L-Cysteine => L-Cysteinyl-tRNA(Cys). ATP + L-Cysteine + tRNA(Cys) <=> AMP + Diphosphate + L-Cysteinyl-tRNA(Cys) (R03650, EC 6.1.1.16). Catalysed by cysteinyl-tRNA synthetase: MIP_00914.
- Glutaminyl-tRNA => L-Glutamyl-tRNA(Gln). Glutaminyl-tRNA + L-Glutamate + Orthophosphate + ADP <=> L-Glutamyl-tRNA(Gln) + L-Glutamine + ATP + H2O (R03905, EC 6.3.5.7). Catalysed by aspartyl-tRNA(Asn)/glutamyl-tRNA(Gln) amidotransferase subunit A: MIP_05572; aspartyl-tRNA(Asn)/glutamyl-tRNA(Gln) amidotransferase subunit B: MIP_05564; aspartyl-tRNA(Asn)/glutamyl-tRNA(Gln) amidotransferase subunit C: MIP_05574.
- Glycine => Glycyl-tRNA(Gly). ATP + Glycine + tRNA(Gly) <=> AMP + Diphosphate + Glycyl-tRNA(Gly) (R03654, EC 6.1.1.14). Catalysed by glycyl-tRNA synthetase: MIP_02843.
- L-Histidine => L-Histidyl-tRNA(His). ATP + L-Histidine + tRNA(His) <=> AMP + Diphosphate + L-Histidyl-tRNA(His) (R03655, EC 6.1.1.21). Catalysed by histidyl-tRNA synthetase: MIP_04951.
- L-Isoleucine => L-Isoleucyl-tRNA(Ile). ATP + L-Isoleucine + tRNA(Ile) <=> AMP + Diphosphate + L-Isoleucyl-tRNA(Ile) (R03656, EC 6.1.1.5). Catalysed by isoleucyl-tRNA synthetase: MIP_04551.
- L-Leucine => L-Leucyl-tRNA. ATP + L-Leucine + tRNA(Leu) <=> AMP + Diphosphate + L-Leucyl-tRNA (R03657, EC 6.1.1.4). Catalysed by leucyl-tRNA synthetase: MIP_00064.
- L-Lysine => L-Lysyl-tRNA. ATP + L-Lysine + tRNA(Lys) <=> AMP + Diphosphate + L-Lysyl-tRNA (R03658, EC 6.1.1.6). Catalysed by lysyl-tRNA synthetase, class II: MIP_04366, MIP_00892.
- L-Methionine => L-Methionyl-tRNA. ATP + L-Methionine + tRNA(Met) <=> AMP + Diphosphate + L-Methionyl-tRNA (R03659, EC 6.1.1.10). Catalysed by methionyl-tRNA synthetase: MIP_01689.
- L-Methionyl-tRNA + 10-Formyltetrahydrofolate <=> Tetrahydrofolate + N-Formylmethionyl-tRNA (R03940, EC 2.1.2.9). Catalysed by methionyl-tRNA formyltransferase: MIP_04830.
- L-Phenylalanine => L-Phenylalanyl-tRNA(Phe). ATP + L-Phenylalanine + tRNA(Phe) <=> AMP + Diphosphate + L-Phenylalanyl-tRNA(Phe) (R03660, EC 6.1.1.20). Catalysed by phenylalanyl-tRNA synthetase alpha chain: MIP_04353; phenylalanyl-tRNA synthetase beta chain: MIP_04351.
- L-Proline => L-Prolyl-tRNA(Pro). ATP + L-Proline + tRNA(Pro) <=> AMP + Diphosphate + L-Prolyl-tRNA(Pro) (R03661, EC 6.1.1.15). Catalysed by prolyl-tRNA synthetase: MIP_05310.
- L-Serine => L-Seryl-tRNA(Ser). ATP + L-Serine + tRNA(Ser) <=> AMP + Diphosphate + L-Seryl-tRNA(Ser) (R03662, EC 6.1.1.11). Catalysed by seryl-tRNA synthetase: MIP_00501.
- L-Threonine => L-Threonyl-tRNA(Thr). ATP + L-Threonine + tRNA(Thr) <=> AMP + Diphosphate + L-Threonyl-tRNA(Thr) (R03663, EC 6.1.1.3). Catalysed by threonyl-tRNA synthetase: MIP_05008.
- L-Tryptophan => L-Tryptophanyl-tRNA(Trp). ATP + L-Tryptophan + tRNA(Trp) <=> AMP + Diphosphate + L-Tryptophanyl-tRNA(Trp) (R03664, EC 6.1.1.2). Catalysed by tryptophanyl-tRNA synthetase: MIP_06290.
- L-Valine => L-Valyl-tRNA(Val). ATP + L-Valine + tRNA(Val) <=> AMP + Diphosphate + L-Valyl-tRNA(Val) (R03665, EC 6.1.1.9). Catalysed by valyl-tRNA synthetase: MIP_02521.
- L-Aspartate => L-Aspartyl-tRNA(Asp). tRNA(Asp) + L-Aspartate + ATP <=> L-Aspartyl-tRNA(Asp) + Diphosphate + AMP (R05577, EC 6.1.1.12). Catalysed by aspartyl-tRNA synthetase: MIP_04927.
- L-Glutamate => L-Glutamyl-tRNA(Glu). tRNA(Glu) + L-Glutamate + ATP <=> L-Glutamyl-tRNA(Glu) + Diphosphate + AMP (R05578, EC 6.1.1.17). Catalysed by glutamyl-tRNA synthetase: MIP_05537.
- L-Serine => L-Seryl-tRNA(Sec). ATP + L-Serine + tRNA(Sec) <=> AMP + Diphosphate + L-Seryl-tRNA(Sec) (R08218, EC 6.1.1.11). Catalysed by seryl-tRNA synthetase: MIP_00501.

Other genes on the map:
- MIP_t40: tRNA-Ala [K14218]
- MIP_t17: tRNA-Ala [K14218]
- MIP_t28: tRNA-Ala [K14218]
- MIP_t32: tRNA-Arg [K14219]
- MIP_t08: tRNA-Arg [K14219]
- MIP_t06: tRNA-Arg [K14219]
- MIP_t03: tRNA-Arg [K14219]
- MIP_t44: tRNA-Asn [K14220]
- MIP_t37: tRNA-Asp [K14221]
- MIP_t24: tRNA-Cys [K14222]
- MIP_t07: tRNA-Gln [K14223]
- MIP_t18: tRNA-Gln [K14223]
- MIP_t36: tRNA-Glu [K14224]
- MIP_t19: tRNA-Glu [K14224]
- MIP_t23: tRNA-Gly [K14225]
- MIP_t02: tRNA-Gly [K14225]
- MIP_t26: tRNA-Gly [K14225]
- MIP_t04: tRNA-His [K14226]
- MIP_t27: tRNA-Ile [K14227]
- MIP_t42: tRNA-Leu [K14228]
- MIP_t22: tRNA-Leu [K14228]
- MIP_t29: tRNA-Leu [K14228]
- MIP_t01: tRNA-Leu [K14228]
- MIP_t09: tRNA-Lys [K14229]
- MIP_t05: tRNA-Lys [K14229]
- MIP_t16: tRNA-Met [K14230]
- MIP_t13: tRNA-Thr [K14230]
- MIP_t45: tRNA-Met [K14230]
- MIP_t38: tRNA-Phe [K14231]
- MIP_t10: tRNA-Pro [K14232]
- MIP_t43: tRNA-Pro [K14232]
- MIP_t21: tRNA-Pro [K14232]
- MIP_t30: tRNA-Ser [K14233]
- MIP_t31: tRNA-Ser [K14233]
- MIP_t33: tRNA-Ser [K14233]
- MIP_t11: tRNA-Ser [K14233]
- MIP_t34: tRNA-Thr [K14234]
- MIP_t35: tRNA-Thr [K14234]
- MIP_t15: tRNA-Trp [K14235]
- MIP_t12: tRNA-Tyr [K14236]
- MIP_t47: tRNA-Val [K14237]
- MIP_t25: tRNA-Val [K14237]
- MIP_t20: tRNA-Val [K14237]

Name of this pathway: Aminoacyl-tRNA biosynthesis - Mycobacterium intracellulare subsp. intracellulare
KEGG pathway mid00970
Class: Genetic Information Processing > Translation
